Nitrogen metabolism in Saccharomyces cerevisiae S288C
Subsystem of The Consensus Genome-Scale Metabolic Model of Yeast (saranicolesousa/S4WC), a genome-scale metabolic model of Saccharomyces cerevisiae S288C. It holds 7 reactions and 3 genes.

- CO2 + H2O ⇌ bicarbonate + H+ in the mitochondrion. bicarbonate formation, no gene assigned.
- CO2 + H2O ⇌ bicarbonate + H+ in the nucleus. bicarbonate formation, no gene assigned.
- CO2 + H2O ⇌ bicarbonate + H+ in the cytoplasm. bicarbonate formation, encoded by NCE103.
- CO2 + H2O ⇌ bicarbonate + H+ in the extracellular. bicarbonate formation, no gene assigned.
- NADH + 2 oxygen + 2 nitric oxide → H+ + NAD + 2 nitrate in the cytoplasm. nitric oxide, NADH2:oxygen oxidoreductase (EC 1.14.12.17), encoded by YHB1. added after new annotation (PR #142) | MetaNetX ID curated (PR #220) | KEGG ID curated (PR #220)
- NADPH + 2 oxygen + 2 nitric oxide → H+ + NADP(+) + 2 nitrate in the cytoplasm. nitric oxide, NADPH2:oxygen oxidoreductase (EC 1.14.12.17), encoded by YHB1. added after new annotation (PR #142)
- FMNH2 + oxygen + Ethylnitronate ⇌ acetaldehyde + FMN + 2 H+ + H2O + Nitrite in the cytoplasm. ethylnitronate:oxygen 2-oxidoreductase (nitrite-forming) (EC 1.13.12.16), encoded by YJR149W. added after new annotation (PR #142)